One subsystem of Path2Models BMID000000140415, a genome-scale metabolic model of Bifidobacterium animalis subsp. lactis (strain V9): 24 reactions and 11 genes.
The model assigns no subsystems; reactions are grouped by the KEGG pathway of their KEGG reaction, so a group may be only a fragment of its pathway. Arrows are two-way because the pipeline did not curate directions.

1. R03898, EC 4.2.1.35
   H2O + citraconate(2-) <-> D-erythro-3-methylmalate(2-)  (intracellular)
   Genes: BalV_0234 or BalV_0235

2. (2R,3S)-3-methylmalate:NAD+ oxidoreductase, EC 1.1.1.85, 1.1.1.n5
   NADH(2-) + CO(2) + 2-oxobutanoate <-> D-erythro-3-methylmalate(2-) + NAD(+)  (intracellular)
   Genes: BalV_1319

3. 3-Isopropylmalate:NAD+ oxidoreductase, EC 1.1.1.85
   H(+) + NADH(2-) + (2S)-2-isopropyl-3-oxosuccinate(2-) <-> NAD(+) + (2R,3S)-3-isopropylmalate(2-)  (intracellular)
   Genes: BalV_1319

4. 3-Isopropylmalate hydro-lyase, EC 4.2.1.33
   (2R,3S)-3-isopropylmalate(2-) <-> 2-isopropylmaleate(2-) + H2O  (intracellular)
   Genes: BalV_0234 or BalV_0235

5. 2-Isopropylmalate hydro-lyase, EC 4.2.1.33
   (2S)-2-isopropylmalate(2-) <-> 2-isopropylmaleate(2-) + H2O  (intracellular)
   Genes: BalV_0234 or BalV_0235

6. L-leucine:NAD+ oxidoreductase (deaminating), EC 1.4.1.9
   H(+) + NADH(2-) + NH4(+) + 4-methyl-2-oxopentanoate <-> L-leucine zwitterion + H2O + NAD(+)  (intracellular)
   Genes: BalV_0863

7. L-Leucine:2-oxoglutarate aminotransferase, EC 2.6.1.42, 2.6.1.6, 2.6.1.67
   4-methyl-2-oxopentanoate + L-glutamate <-> L-leucine zwitterion + 2-oxoglutarate  (intracellular)
   Genes: BalV_0863

8. L-Valine:2-oxoglutarate aminotransferase, EC 2.6.1.42, 2.6.1.6
   3-methyl-2-oxobutanoate + L-glutamate <-> L-valine zwitterion + 2-oxoglutarate  (intracellular)
   Genes: BalV_0863 or BalV_0813

9. L-Isoleucine:2-oxoglutarate aminotransferase, EC 2.6.1.42, 2.6.1.67
   2-oxoglutarate + L-isoleucine zwitterion <-> (S)-3-methyl-2-oxovalerate + L-glutamate  (intracellular)
   Genes: BalV_0863

10. (R)-2,3-Dihydroxy-3-methylpentanoate hydro-lyase, EC 4.2.1.9
   H2O + (S)-3-methyl-2-oxovalerate <-> (2R,3R)-2,3-dihydroxy-3-methylpentanoate  (intracellular)
   Genes: BalV_0606

11. (R)-2,3-Dihydroxy-3-methylpentanoate:NADP+ oxidoreductase (isomerizing), EC 1.1.1.86
   H(+) + (R)-3-hydroxy-3-methyl-2-oxopentanoate + NADPH <-> (2R,3R)-2,3-dihydroxy-3-methylpentanoate + NADP(+)  (intracellular)
   Genes: BalV_0144

12. (R)-2,3-Dihydroxy-3-methylbutanoate:NADP+ oxidoreductase (isomerizing), EC 1.1.1.86
   H(+) + 3-hydroxy-3-methyl-2-oxobutanoate + NADPH <-> NADP(+) + 2,3-dihydroxy-3-methylbutanoate  (intracellular)
   Genes: BalV_0144

13. 2,3-Dihydroxy-3-methylbutanoate hydro-lyase, EC 4.2.1.9
   2,3-dihydroxy-3-methylbutanoate <-> H2O + 3-methyl-2-oxobutanoate  (intracellular)
   Genes: BalV_0606

14. acetyl-CoA:3-methyl-2-oxobutanoate C-acetyltransferase (thioester-hydrolysing, carboxymethyl-forming), EC 2.3.3.13, 4.1.3.12
   H2O + acetyl-CoA(4-) + 3-methyl-2-oxobutanoate <-> H(+) + CoA + (2S)-2-isopropylmalate(2-)  (intracellular)
   Genes: BalV_0212

15. L-Valine:pyruvate aminotransferase, EC 2.6.1.66
   3-methyl-2-oxobutanoate + L-alanine zwitterion <-> L-valine zwitterion + pyruvate  (intracellular)
   Genes: BalV_0813 or BalV_0863

16. pyruvate:2-oxobutanoate acetaldehydetransferase (decarboxylating), EC 2.2.1.6, 4.1.3.18
   H(+) + 2-oxobutanoate + pyruvate <-> (S)-2-hydroxy-2-ethyl-3-oxobutanoate + CO(2)  (intracellular)
   Genes: BalV_0268 or BalV_0269

17. (S)-2-Aceto-2-hydroxybutanoate:NADP+ oxidoreductase (isomerizing), EC 1.1.1.86, 5.4.99.3
   (S)-2-hydroxy-2-ethyl-3-oxobutanoate <-> (R)-3-hydroxy-3-methyl-2-oxopentanoate  (intracellular)
   Genes: BalV_0144

18. pyruvate:pyruvate acetaldehydetransferase (decarboxylating), EC 2.2.1.6, 4.1.3.18
   H(+) + 2 pyruvate <-> CO(2) + 2-acetyllactate  (intracellular)
   Genes: BalV_0268 or BalV_0269

19. 2-Acetolactate methylmutase, EC 1.1.1.86, 5.4.99.3
   3-hydroxy-3-methyl-2-oxobutanoate <-> 2-acetyllactate  (intracellular)
   Genes: BalV_0144

20. R01652, EC 1.1.1.85
   H(+) + (2S)-2-isopropyl-3-oxosuccinate(2-) <-> CO(2) + 4-methyl-2-oxopentanoate  (intracellular)
   Genes: BalV_1319

21. L-Valine:NAD+ oxidoreductase(deaminating), EC 1.4.1.23, 1.4.1.9
   H(+) + NADH(2-) + NH4(+) + 3-methyl-2-oxobutanoate <-> L-valine zwitterion + H2O + NAD(+)  (intracellular)
   Genes: BalV_0813 or BalV_0863

22. L-Isoleucine:NAD+ oxidoreductase(deaminating), EC 1.4.1.9
   H2O + L-isoleucine zwitterion + NAD(+) <-> H(+) + NADH(2-) + NH4(+) + (S)-3-methyl-2-oxovalerate  (intracellular)
   Genes: BalV_0863

23. L-threonine ammonia-lyase (2-oxobutanoate-forming), EC 4.3.1.19
   NH4(+) + 2-oxobutanoate <-> L-threonine zwitterion  (intracellular)
   Genes: BalV_1534

24. (R)-2-Methylmalate hydro-lyase, EC 4.2.1.35
   H2O + citraconate(2-) <-> D-citramalate(2-)  (intracellular)
   Genes: BalV_0234 or BalV_0235

Subsystem: Valine, leucine and isoleucine biosynthesis